A KEGG organism pathway
Organism: Myxococcus xanthus (Prokaryotes > Bacteria > Myxococcota > Myxococcus) (part 2 of 3)
Genes are placed on KEGG's reference pathway by orthology. The organism may not use every step.

## Reaction sequence 18 (genes listed for only part of it)
Step 1: Acetyl-CoA <=> Acetoacetyl-CoA. 2 Acetyl-CoA <=> CoA + Acetoacetyl-CoA (R00238, EC 2.3.1.16, 2.3.1.9). Catalysed by acetyl-CoA C-acetyltransferase: MXAN_3791, MXAN_6988; acetyl-CoA acyltransferase: MXAN_5135, MXAN_5372.
Step 2: Acetoacetyl-CoA + Acetyl-CoA <=> (S)-3-Hydroxy-3-methylglutaryl-CoA. (S)-3-Hydroxy-3-methylglutaryl-CoA + CoA <=> Acetyl-CoA + H2O + Acetoacetyl-CoA (R01978, EC 2.3.3.10). Catalysed by hydroxymethylglutaryl-CoA synthase: mvaS (MXAN_4267).
Step 3: (S)-3-Hydroxy-3-methylglutaryl-CoA <=> (R)-Mevalonate. Reaction R02082. No gene is listed for this step.
Step 4: (R)-Mevalonate <=> (R)-5-Phosphomevalonate. ATP + (R)-Mevalonate <=> ADP + (R)-5-Phosphomevalonate (R02245, EC 2.7.1.36). Catalysed by mevalonate kinase: mvk (MXAN_5019).
Step 5: (R)-5-Phosphomevalonate <=> (R)-5-Diphosphomevalonate. ATP + (R)-5-Phosphomevalonate <=> ADP + (R)-5-Diphosphomevalonate (R03245, EC 2.7.4.2). Catalysed by phosphomevalonate kinase: MXAN_5017.
Step 6: (R)-5-Diphosphomevalonate <=> Isopentenyl diphosphate. ATP + (R)-5-Diphosphomevalonate <=> ADP + Orthophosphate + Isopentenyl diphosphate + CO2 (R01121, EC 4.1.1.33). Catalysed by diphosphomevalonate decarboxylase: mvaD (MXAN_5018).
Step 7: Isopentenyl diphosphate <=> Dimethylallyl diphosphate (R01123, EC 5.3.3.2). Catalysed by isopentenyl-diphosphate Delta-isomerase: fni (MXAN_5021).

## Reaction sequence 19 (genes listed for only part of it)
Step 1: Ammonia <=> L-Glutamine. ATP + L-Glutamate + Ammonia <=> ADP + Orthophosphate + L-Glutamine (R00253, EC 6.3.1.2). Catalysed by glutamine synthetase: glnA (MXAN_0912), MXAN_5630.
Step 2: L-Glutamine <=> Carbamoyl phosphate. 2 ATP + L-Glutamine + HCO3- + H2O <=> 2 ADP + Orthophosphate + L-Glutamate + Carbamoyl phosphate (R00575, EC 6.3.5.5). Catalysed by carbamoyl-phosphate synthase large subunit: carB (MXAN_3388); carbamoyl-phosphate synthase small subunit: carA (MXAN_3512).
Step 3: Carbamoyl phosphate <=> L-Citrulline. Reaction R01398. No gene is listed for this step.
Step 4: L-Citrulline <=> N-(L-Arginino)succinate. ATP + L-Citrulline + L-Aspartate <=> AMP + Diphosphate + N-(L-Arginino)succinate (R01954, EC 6.3.4.5). Catalysed by argininosuccinate synthase: argG (MXAN_5108).
Step 5: N-(L-Arginino)succinate <=> L-Arginine. N-(L-Arginino)succinate <=> Fumarate + L-Arginine (R01086, EC 4.3.2.1). Catalysed by argininosuccinate lyase: argH (MXAN_5107).
Step 6: L-Arginine <=> CO2 + Ammonia. L-Arginine + 2 H2O <=> L-Ornithine + CO2 + 2 Ammonia (R13308, EC 3.5.3.27). Catalysed by arginine dihydrolase: MXAN_6903.

## Reaction sequence 20 (genes listed for only part of it)
Step 1: L-Glutamate + L-Cysteine => gamma-L-Glutamyl-L-cysteine. ATP + L-Glutamate + L-Cysteine <=> ADP + Orthophosphate + gamma-L-Glutamyl-L-cysteine (R00894, EC 6.3.2.2). Catalysed by glutamate---cysteine ligase: MXAN_5806.
Step 2: New starting compound: L-Histidine => Hercynine. L-Histidine + 3 S-Adenosyl-L-methionine + H+ <=> Hercynine + 3 S-Adenosyl-L-homocysteine (R01169, EC 2.1.1.44). Catalysed by L-histidine Nalpha-methyltransferase: MXAN_7473.
Step 3: gamma-L-Glutamyl-L-cysteine + Hercynine => gamma-L-Glutamyl-S-(hercyn-2-yl)-L-cysteine S-oxide. Hercynine + gamma-L-Glutamyl-L-cysteine + Oxygen <=> gamma-L-Glutamyl-S-(hercyn-2-yl)-L-cysteine S-oxide + H2O (R11013, EC 1.14.99.50). Catalysed by gamma-glutamyl hercynylcysteine S-oxide synthase: MXAN_7471.
Step 4: gamma-L-Glutamyl-S-(hercyn-2-yl)-L-cysteine S-oxide => S-(Hercyn-2-yl)-L-cysteine S-oxide. Reaction R11021. No gene is listed for this step.
Step 5: S-(Hercyn-2-yl)-L-cysteine S-oxide => Ergothioneine. Reaction R11023. No gene is listed for this step.

## Reaction sequence 21 (genes listed for only part of it)
Step 1: Lycopene <=> gamma-Carotene (R05341, EC 5.5.1.19). Catalysed by lycopene beta-cyclase: MXAN_0900.
Step 2: gamma-Carotene <=> beta-Carotene (R03824, EC 5.5.1.19). Catalysed by lycopene beta-cyclase: MXAN_0900.
Step 3: beta-Carotene <=> beta-Cryptoxanthin. Reaction R07558. No gene is listed for this step.
Step 4: beta-Cryptoxanthin <=> Zeaxanthin. Reaction R07559. No gene is listed for this step.

## Further reactions
OPC8-CoA <=> trans-2-Enoyl-OPC8-CoA. OPC8-CoA + FAD <=> trans-2-Enoyl-OPC8-CoA + FADH2 (R07888, EC 1.3.3.6). Catalysed by acyl-CoA oxidase: MXAN_6432.
3-Oxo-OPC8-CoA <=> OPC6-CoA. OPC6-CoA + Acetyl-CoA <=> CoA + 3-Oxo-OPC8-CoA (R07891, EC 2.3.1.16). Catalysed by acetyl-CoA acyltransferase: MXAN_5135, MXAN_5372.
OPC6-CoA <=> trans-2-Enoyl-OPC6-CoA. OPC6-CoA + FAD <=> trans-2-Enoyl-OPC6-CoA + FADH2 (R07892, EC 1.3.3.6). Catalysed by acyl-CoA oxidase: MXAN_6432.
3-Oxo-OPC6-CoA <=> OPC4-CoA. OPC4-CoA + Acetyl-CoA <=> CoA + 3-Oxo-OPC6-CoA (R07895, EC 2.3.1.16). Catalysed by acetyl-CoA acyltransferase: MXAN_5135, MXAN_5372.
OPC4-CoA <=> trans-2-Enoyl-OPC4-CoA. OPC4-CoA + FAD <=> trans-2-Enoyl-OPC4-CoA + FADH2 (R07896, EC 1.3.3.6). Catalysed by acyl-CoA oxidase: MXAN_6432.
3-Oxo-OPC4-CoA <=> (+)-7-Isojasmonic acid CoA. (+)-7-Isojasmonic acid CoA + Acetyl-CoA <=> CoA + 3-Oxo-OPC4-CoA (R07899, EC 2.3.1.16). Catalysed by acetyl-CoA acyltransferase: MXAN_5135, MXAN_5372.
(S)-3-Hydroxy-3-methylglutaryl-CoA <=> (R)-Mevalonate. (R)-Mevalonate + CoA + 2 NAD+ <=> (S)-3-Hydroxy-3-methylglutaryl-CoA + 2 NADH + 2 H+ (R02081, EC 1.1.1.88). Catalysed by hydroxymethylglutaryl-CoA reductase: MXAN_5020.
Pyruvate <=> (S)-2-Acetolactate. (S)-2-Acetolactate + CO2 <=> 2 Pyruvate (R00226, EC 2.2.1.6). Catalysed by acetolactate synthase I/II/III large subunit: alsS (MXAN_2843).
2-Oxobutanoate <=> (S)-2-Aceto-2-hydroxybutanoate. Pyruvate + 2-Oxobutanoate <=> (S)-2-Aceto-2-hydroxybutanoate + CO2 (R08648, EC 2.2.1.6). Catalysed by acetolactate synthase I/II/III large subunit: alsS.
(S)-3-Methyl-2-oxopentanoic acid <=> L-Isoleucine. L-Isoleucine + 2-Oxoglutarate <=> (S)-3-Methyl-2-oxopentanoic acid + L-Glutamate (R02199, EC 2.6.1.42). Catalysed by branched-chain amino acid aminotransferase: ilvE.
L-Proline <=> L-Prolyl-[pcp]. L-Proline + Peptidyl-carrier protein + ATP <=> L-Prolyl-[pcp] + AMP + Diphosphate (R06746, EC 6.2.1.53). Catalysed by L-proline---[L-prolyl-carrier protein] ligase: MXAN_4305.
L-Prolyl-[pcp] <=> Pyrrole-2-carbonyl-[pcp]. L-Prolyl-[pcp] + 2 Electron-transferring flavoprotein <=> Pyrrole-2-carbonyl-[pcp] + 2 Reduced electron-transferring flavoprotein (R06747, EC 1.3.8.14). Catalysed by L-prolyl-PCP dehydrogenase: MXAN_4304.
2-Methoxy-6-all-trans-polyprenyl-1,4-benzoquinol <=> 5-Methoxy-2-methyl-3-(all-trans-polyprenyl)benzene-1,4-diol. S-Adenosyl-L-methionine + 2-Methoxy-6-all-trans-polyprenyl-1,4-benzoquinol <=> S-Adenosyl-L-homocysteine + 5-Methoxy-2-methyl-3-(all-trans-polyprenyl)benzene-1,4-diol (R09737, EC 2.1.1.201). Catalysed by demethylmenaquinone methyltransferase / 2-methoxy-6-polyprenyl-1,4-benzoquinol methylase: ubiE.
3,4-Dihydroxy-L-phenylalanine <=> 4,5-seco-Dopa. 3,4-Dihydroxy-L-phenylalanine + Oxygen <=> 4,5-seco-Dopa (R08836, EC 1.13.11.-). Catalysed by 4,5-DOPA dioxygenase extradiol: MXAN_5878.
D-Fructose 6-phosphate <=> D-Mannose 6-phosphate. D-Mannose 6-phosphate <=> D-Fructose 6-phosphate (R00772, EC 5.3.1.8). Catalysed by mannose-6-phosphate isomerase: MXAN_3503.
D-Mannose 6-phosphate <=> D-Mannose 1-phosphate (R01818, EC 5.4.2.8). Catalysed by phosphomannomutase: MXAN_5717; phosphomannomutase / phosphoglucomutase: algC (MXAN_6499).
D-Mannose 1-phosphate <=> GDP-mannose. GTP + D-Mannose 1-phosphate <=> Diphosphate + GDP-mannose (R00885, EC 2.7.7.13). Catalysed by mannose-1-phosphate guanylyltransferase: MXAN_2043; mannose-1-phosphate guanylyltransferase: MXAN_6501.
L-Galactose <=> L-Galactono-1,4-lactone. L-Galactose + NAD+ <=> L-Galactono-1,4-lactone + NADH + H+ (R07675, EC 1.1.1.122). Catalysed by D-threo-aldose 1-dehydrogenase: MXAN_0697.
Isopenicillin N <=> Penicillin N (R04147, EC 5.1.1.17). Catalysed by isopenicillin-N epimerase: cefD (MXAN_5758).
D-Glyceraldehyde 3-phosphate + Pyruvate <=> 1-Deoxy-D-xylulose 5-phosphate. Pyruvate + D-Glyceraldehyde 3-phosphate <=> 1-Deoxy-D-xylulose 5-phosphate + CO2 (R05636, EC 2.2.1.7). Catalysed by 1-deoxy-D-xylulose-5-phosphate synthase: dxs (MXAN_4643).
Anthraniloyl-CoA <=> 2-Methylquinolin-4-ol. Anthraniloyl-CoA + 2 Malonyl-CoA <=> 2-Methylquinolin-4-ol + 3 CO2 + 3 CoA (R12049, EC 2.3.1.-). Catalysed by acyl carrier protein: acpP (MXAN_3894), acpP (MXAN_4769), MXAN_6392, acp (MXAN_6637).
Indoleglycerol phosphate <=> Indole. Indoleglycerol phosphate <=> Indole + D-Glyceraldehyde 3-phosphate (R02340, EC 4.2.1.20). Catalysed by tryptophan synthase alpha chain: trpA; tryptophan synthase beta chain: trpB.
L-Methionine <=> S-Adenosyl-L-methionine. Orthophosphate + Diphosphate + S-Adenosyl-L-methionine <=> ATP + L-Methionine + H2O (R00177, EC 2.5.1.6). Catalysed by S-adenosylmethionine synthetase: metK (MXAN_6517).
L-4-Hydroxyphenylglycine + L-Arginine + L-Serine <=> Nocardicin G. 5 ATP + 3 L-4-Hydroxyphenylglycine + L-Arginine + L-Serine + H2O <=> 5 AMP + 5 Diphosphate + Nocardicin G + L-4-Hydroxyphenylglycyl-L-arginine (R10880). Catalysed by MbtH protein: MXAN_3118.
Lycopene <=> 1-Hydroxy-1,2-dihydrolycopene. Lycopene + H2O <=> 1-Hydroxy-1,2-dihydrolycopene (R07519, EC 4.2.1.131). Catalysed by carotenoid 1,2-hydratase: MXAN_0898.
Anhydrorhodovibrin <=> Rhodovibrin. Anhydrorhodovibrin + H2O <=> Rhodovibrin (R07522, EC 4.2.1.131). Catalysed by carotenoid 1,2-hydratase: MXAN_0898.
gamma-Carotene <=> 1'-Hydroxy-gamma-carotene. gamma-Carotene + H2O <=> 1'-Hydroxy-gamma-carotene (R07516, EC 4.2.1.131). Catalysed by carotenoid 1,2-hydratase: MXAN_0898.
beta-Carotene <=> Echinenone. beta-Carotene + 2 Reduced acceptor + 2 Oxygen <=> Echinenone + 2 Acceptor + 3 H2O (R05345, EC 1.14.99.63). Catalysed by beta-carotene/zeaxanthin 4-ketolase: MXAN_6049.
Echinenone <=> Canthaxanthin. Echinenone + 2 Reduced acceptor + 2 Oxygen <=> Canthaxanthin + 2 Acceptor + 3 H2O (R07563, EC 1.14.99.63). Catalysed by beta-carotene/zeaxanthin 4-ketolase: MXAN_6049.
Chorismate <=> Prephenate (R01715, EC 5.4.99.5). Catalysed by chorismate mutase / prephenate dehydratase: pheA (MXAN_3221).
Prephenate <=> Phenylpyruvate. Prephenate <=> Phenylpyruvate + H2O + CO2 (R01373, EC 4.2.1.51). Catalysed by prephenate dehydratase: MXAN_3220; chorismate mutase / prephenate dehydratase: pheA.
Phenylpyruvate <=> L-Phenylalanine. L-Phenylalanine + 2-Oxoglutarate <=> Phenylpyruvate + L-Glutamate (R00694, EC 2.6.1.1, 2.6.1.9). Catalysed by aspartate aminotransferase: MXAN_0531, MXAN_3386; histidinol-phosphate aminotransferase: hisC.
alpha-Isopropylmalate <=> 2-Isopropylmaleate. alpha-Isopropylmalate <=> 2-Isopropylmaleate + H2O (R03968, EC 4.2.1.33). Catalysed by 3-isopropylmalate/(R)-2-methylmalate dehydratase large subunit: MXAN_1282.
(2R,3S)-3-Isopropylmalate <=> 2-Isopropylmaleate. (2R,3S)-3-Isopropylmalate <=> 2-Isopropylmaleate + H2O (R04001, EC 4.2.1.33). Catalysed by 3-isopropylmalate/(R)-2-methylmalate dehydratase large subunit: MXAN_1282.
L-Arogenate <=> L-Phenylalanine. L-Arogenate <=> L-Phenylalanine + H2O + CO2 (R00691, EC 4.2.1.51). Catalysed by prephenate dehydratase: MXAN_3220; chorismate mutase / prephenate dehydratase: pheA.
trans,trans-Farnesyl diphosphate <=> di-trans,poly-cis-Undecaprenyl diphosphate. trans,trans-Farnesyl diphosphate + 8 Isopentenyl diphosphate <=> di-trans,poly-cis-Undecaprenyl diphosphate + 8 Diphosphate (R06447, EC 2.5.1.31). Catalysed by undecaprenyl diphosphate synthase: uppS (MXAN_2555).
trans,trans-Farnesyl diphosphate <=> (1E,4S,5E,7R)-Germacra-1(10),5-dien-11-ol. trans,trans-Farnesyl diphosphate + H2O <=> (1E,4S,5E,7R)-Germacra-1(10),5-dien-11-ol + Diphosphate (R07647, EC 4.2.3.22). Catalysed by germacradienol/geosmin synthase: MXAN_6247.
(1E,4S,5E,7R)-Germacra-1(10),5-dien-11-ol <=> Geosmin. (1E,4S,5E,7R)-Germacra-1(10),5-dien-11-ol + H2O <=> Geosmin + Acetone (R09487, EC 4.1.99.16). Catalysed by germacradienol/geosmin synthase: MXAN_6247.
Acyl-carrier protein + Malonyl-CoA <=> Malonyl-[acyl-carrier protein]. Malonyl-CoA + Acyl-carrier protein <=> CoA + Malonyl-[acyl-carrier protein] (R01626, EC 2.3.1.39). Catalysed by [acyl-carrier-protein] S-malonyltransferase: fabD (MXAN_4771).
Ultra-long-chain mono-unsaturated trans-2-enoyl-[acyl-carrier protein] <=> Ultra-long-chain mono-unsaturated acyl-[acyl-carrier protein]. Ultra-long-chain mono-unsaturated acyl-[acyl-carrier protein] + NAD+ <=> Ultra-long-chain mono-unsaturated trans-2-enoyl-[acyl-carrier protein] + NADH + H+ (R13269, EC 1.3.1.118). Catalysed by meromycolic acid enoyl-[acyl-carrier protein] reductase: MXAN_6034.
Ultra-long-chain di-unsaturated trans-2-enoyl-[acyl-carrier protein] <=> Ultra-long-chain di-unsaturated acyl-[acyl-carrier protein]. Ultra-long-chain di-unsaturated acyl-[acyl-carrier protein] + NAD+ <=> Ultra-long-chain di-unsaturated trans-2-enoyl-[acyl-carrier protein] + NADH + H+ (R13273, EC 1.3.1.118). Catalysed by meromycolic acid enoyl-[acyl-carrier protein] reductase: MXAN_6034.
Acetyl-CoA <=> Malonyl-CoA. ATP + Acetyl-CoA + HCO3- <=> ADP + Orthophosphate + Malonyl-CoA (R00742, EC 6.4.1.2). Catalysed by acetyl-CoA carboxylase, biotin carboxylase subunit: pccA (MXAN_1111), accC (MXAN_5595), accC (MXAN_5767); acetyl-CoA carboxylase carboxyl transferase subunit alpha: accA (MXAN_4039); acetyl-CoA carboxylase carboxyl transferase subunit beta: accD (MXAN_2704); acetyl-CoA carboxylase biotin carboxyl carrier protein: MXAN_5594, accB (MXAN_5768).
Acetaldehyde <=> Acetate. Acetaldehyde + NAD+ + H2O <=> Acetate + NADH + H+ (R00710, EC 1.2.1.3). Catalysed by aldehyde dehydrogenase (NAD+): MXAN_0625, MXAN_0626, MXAN_6986; alcohol / (R,R)-butanediol / aldehyde dehydrogenase: adh (MXAN_6802).
Acetate <=> Acetyl-CoA. ATP + Acetate + CoA <=> AMP + Diphosphate + Acetyl-CoA (R00235, EC 6.2.1.1). Catalysed by acetyl-CoA synthetase: MXAN_0949, acsA (MXAN_2570), acsA (MXAN_5856).
Propanoyl-CoA + Acetyl-CoA <=> 2-Methylacetoacetyl-CoA. Propanoyl-CoA + Acetyl-CoA <=> CoA + 2-Methylacetoacetyl-CoA (R00927, EC 2.3.1.16). Catalysed by acetyl-CoA acyltransferase: MXAN_5135, MXAN_5372.
cis-beta-D-Glucosyl-2-hydroxycinnamate <=> cis-2-Hydroxycinnamate. cis-beta-D-Glucosyl-2-hydroxycinnamate + H2O <=> cis-2-Hydroxycinnamate + D-Glucose (R04998, EC 3.2.1.21). Catalysed by beta-glucosidase: bglA (MXAN_6303), MXAN_6555.
Acetaldehyde <=> Acetate. Acetaldehyde + NADP+ + H2O <=> Acetate + NADPH + H+ (R00711, EC 1.2.1.-). Catalysed by aldehyde dehydrogenase: MXAN_5040.
Malonyl-CoA <=> Dodecanoyl-[acyl-carrier protein]. Malonyl-CoA + Acetyl-CoA <=> Dodecanoyl-[acyl-carrier protein] (R11671). Catalysed by 3-oxoacyl-[acyl-carrier protein] reductase: MXAN_0211, MXAN_0915, MXAN_4370, fabG (MXAN_4770), socA (MXAN_5208), MXAN_6398, MXAN_6399, MXAN_7244; [acyl-carrier-protein] S-malonyltransferase: fabD.
L-Aspartate <=> Oxaloacetate. L-Aspartate + 2-Oxoglutarate <=> Oxaloacetate + L-Glutamate (R00355, EC 2.6.1.1). Catalysed by aspartate aminotransferase: MXAN_0531, MXAN_3386.
Pyruvate <=> Phosphoenolpyruvate. ATP + Pyruvate + H2O <=> AMP + Phosphoenolpyruvate + Orthophosphate (R00199, EC 2.7.9.2). Catalysed by pyruvate, water dikinase: ppsA (MXAN_6800).
Pyruvate <=> Phosphoenolpyruvate. ATP + Pyruvate <=> ADP + Phosphoenolpyruvate (R00200, EC 2.7.1.40). Catalysed by pyruvate kinase: pyk (MXAN_3514), pyk (MXAN_6299).
Pyruvate <=> Acetyl-CoA. Pyruvate + CoA + NAD+ <=> Acetyl-CoA + CO2 + NADH + H+ (R00209, EC 1.2.1.104). Catalysed by pyruvate dehydrogenase E1 component subunit alpha: pdhA (MXAN_2666); pyruvate dehydrogenase E1 component subunit beta: pdhB (MXAN_2667); dihydrolipoyl dehydrogenase: lpdA; pyruvate dehydrogenase E2 component (dihydrolipoyllysine-residue acetyltransferase): pdhC (MXAN_2668), MXAN_4217.
Oxaloacetate <=> Phosphoenolpyruvate. GTP + Oxaloacetate <=> GDP + Phosphoenolpyruvate + CO2 (R00431, EC 4.1.1.32). Catalysed by phosphoenolpyruvate carboxykinase (GTP): pckG (MXAN_1264).
Oxaloacetate <=> Phosphoenolpyruvate. ITP + Oxaloacetate <=> IDP + Phosphoenolpyruvate + CO2 (R00726, EC 4.1.1.32). Catalysed by phosphoenolpyruvate carboxykinase (GTP): pckG.
Dopamine <=> 3,4-Dihydroxyphenylacetaldehyde. Dopamine + H2O + Oxygen <=> 3,4-Dihydroxyphenylacetaldehyde + Ammonia + Hydrogen peroxide (R04300, EC 1.4.3.4). Catalysed by monoamine oxidase: MXAN_4930.
L-Tyrosine <=> 3-(4-Hydroxyphenyl)pyruvate. L-Tyrosine + 2-Oxoglutarate <=> 3-(4-Hydroxyphenyl)pyruvate + L-Glutamate (R00734, EC 2.6.1.1, 2.6.1.9). Catalysed by aspartate aminotransferase: MXAN_0531, MXAN_3386; histidinol-phosphate aminotransferase: hisC.
all-trans-Neurosporene <=> Chloroxanthin. all-trans-Neurosporene + H2O <=> Chloroxanthin (R07532, EC 4.2.1.131). Catalysed by carotenoid 1,2-hydratase: MXAN_0898.
Spheroidene <=> Hydroxyspheroidene. Spheroidene + H2O <=> Hydroxyspheroidene (R07536, EC 4.2.1.131). Catalysed by carotenoid 1,2-hydratase: MXAN_0898.
Spheroidenone <=> Hydroxyspheroidenone. Spheroidenone + H2O <=> Hydroxyspheroidenone (R07539, EC 4.2.1.131). Catalysed by carotenoid 1,2-hydratase: MXAN_0898.
Dimethylallyl diphosphate <=> tRNA containing 6-isopentenyladenosine. Dimethylallyl diphosphate + tRNA adenine <=> Diphosphate + tRNA containing 6-isopentenyladenosine (R01122, EC 2.5.1.75). Catalysed by tRNA dimethylallyltransferase: miaA (MXAN_3731).
N6-(Delta2-Isopentenyl)-adenine <=> Adenine. N6-(Delta2-Isopentenyl)-adenine + H2O + Acceptor <=> Adenine + 3-Methyl-2-butenal + Reduced acceptor (R05708, EC 1.5.99.12). Catalysed by cytokinin dehydrogenase: MXAN_6144.
Menaquinone <=> Menaquinol. Menaquinone + H+ + NADH <=> Menaquinol + NAD+ (R02964, EC 1.6.5.2). Catalysed by NAD(P)H dehydrogenase (quinone): MXAN_5100.
Isochorismate <=> (2S,3S)-2,3-Dihydro-2,3-dihydroxybenzoate. Isochorismate + H2O <=> (2S,3S)-2,3-Dihydro-2,3-dihydroxybenzoate + Pyruvate (R03037, EC 3.3.2.1). Catalysed by bifunctional isochorismate lyase / aryl carrier protein: MXAN_3644.
(2S,3S)-2,3-Dihydro-2,3-dihydroxybenzoate <=> 2,3-Dihydroxybenzoate. (2S,3S)-2,3-Dihydro-2,3-dihydroxybenzoate + NAD+ <=> 2,3-Dihydroxybenzoate + NADH + H+ (R01505, EC 1.3.1.28). Catalysed by 2,3-dihydro-2,3-dihydroxybenzoate dehydrogenase: MXAN_3647.
2,3-Dihydroxybenzoate <=> Enterochelin. 6 ATP + 3 2,3-Dihydroxybenzoate + 3 L-Serine <=> Enterochelin + 6 AMP + 6 Diphosphate (R07644, EC 6.3.2.14). Catalysed by bifunctional isochorismate lyase / aryl carrier protein: MXAN_3644; 2,3-dihydroxybenzoate---[aryl-carrier protein] ligase: MXAN_3645.
Phylloquinol <=> Phylloquinone. Phylloquinone + NADH + H+ <=> Phylloquinol + NAD+ (R03816, EC 1.6.5.2). Catalysed by NAD(P)H dehydrogenase (quinone): MXAN_5100.
L-Valine <=> 3-Methyl-2-oxobutanoic acid. L-Valine + Pyruvate <=> 3-Methyl-2-oxobutanoic acid + L-Alanine (R01215, EC 2.6.1.66). Catalysed by alanine-synthesizing transaminase: MXAN_1261.
L-Valine <=> 3-Methyl-2-oxobutanoic acid. L-Valine + H2O + NAD+ <=> 3-Methyl-2-oxobutanoic acid + Ammonia + NADH + H+ (R01434, EC 1.4.1.9). Catalysed by leucine dehydrogenase: MXAN_1074.
L-Isoleucine <=> (S)-3-Methyl-2-oxopentanoic acid. L-Isoleucine + NAD+ + H2O <=> (S)-3-Methyl-2-oxopentanoic acid + Ammonia + NADH + H+ (R02196, EC 1.4.1.9). Catalysed by leucine dehydrogenase: MXAN_1074.
2-Oxoglutarate <=> Succinyl-CoA. 2-Oxoglutarate + CoA + NAD+ <=> Succinyl-CoA + CO2 + NADH + H+ (R08549, EC 1.2.1.105). Catalysed by 2-oxoglutarate dehydrogenase E1 component: sucA (MXAN_6035); dihydrolipoyl dehydrogenase: lpdA; 2-oxoglutarate dehydrogenase E2 component (dihydrolipoamide succinyltransferase): sucB (MXAN_6036).
L-Glutamate <=> 2-Oxoglutarate. 2 L-Glutamate + NADP+ <=> L-Glutamine + 2-Oxoglutarate + NADPH + H+ (R00114, EC 1.4.1.13). Catalysed by glutamate synthase (NADPH) large chain: MXAN_3917; glutamate synthase (NADPH) small chain: MXAN_3918.
L-Glutamate <=> L-Glutamyl 5-phosphate. ATP + L-Glutamate <=> ADP + L-Glutamyl 5-phosphate (R00239, EC 2.7.2.11). Catalysed by glutamate 5-kinase: proB (MXAN_1357).
N-Acetyl-L-glutamate <=> N-Acetyl-L-glutamate 5-phosphate. ATP + N-Acetyl-L-glutamate <=> ADP + N-Acetyl-L-glutamate 5-phosphate (R02649, EC 2.7.2.8). Catalysed by acetylglutamate kinase: argB (MXAN_5105).
Links L-2,4-Diaminobutanoate and 1,3-Diaminopropane. L-2,4-Diaminobutanoate <=> 1,3-Diaminopropane + CO2 (R07650, EC 4.1.1.86). Catalysed by L-2,4-diaminobutyrate decarboxylase: MXAN_6783.
Uroporphyrinogen I <=> Coproporphyrinogen I. Uroporphyrinogen I <=> Coproporphyrinogen I + 4 CO2 (R04972, EC 4.1.1.37). Catalysed by uroporphyrinogen decarboxylase: hemE.
Coproporphyrinogen III <=> Coproporphyrin III. Coproporphyrinogen III + 3 Oxygen <=> Coproporphyrin III + 3 Hydrogen peroxide (R04178, EC 1.3.3.15). Catalysed by protoporphyrinogen/coproporphyrinogen III oxidase: hemG.
Heme <=> Heme O. Heme + H2O + trans,trans-Farnesyl diphosphate <=> Heme O + Diphosphate (R07411, EC 2.5.1.141). Catalysed by heme o synthase: MXAN_5318.
Heme O <=> Heme A. Heme O + H2O + 2 Acceptor <=> Heme A + 2 Reduced acceptor (R07412, EC 1.17.99.9). Catalysed by heme a synthase: MXAN_0602.
Heme <=> Biliverdin. Heme + 6 Reduced ferredoxin + 3 Oxygen + 6 H+ <=> Biliverdin + Fe2+ + CO + 6 Oxidized ferredoxin + 3 H2O (R11579, EC 1.14.15.20). Catalysed by heme oxygenase (biliverdin-producing, ferredoxin): MXAN_5679.
3-Phospho-D-glycerate <=> 3-Phospho-D-glyceroyl phosphate. ATP + 3-Phospho-D-glycerate <=> ADP + 3-Phospho-D-glyceroyl phosphate (R01512, EC 2.7.2.3). Catalysed by phosphoglycerate kinase: pgk (MXAN_2816).
3-Phospho-D-glycerate <=> 3-Phosphonooxypyruvate. 3-Phospho-D-glycerate + NAD+ <=> 3-Phosphonooxypyruvate + NADH + H+ (R01513, EC 1.1.1.95). Catalysed by D-3-phosphoglycerate dehydrogenase / 2-oxoglutarate reductase: serA (MXAN_6356).
L-Serine <=> Pyruvate. L-Serine <=> Pyruvate + Ammonia (R00220, EC 4.3.1.17, 4.3.1.19). Catalysed by L-serine dehydratase: sdaA (MXAN_6186); threonine dehydratase: ilvA (MXAN_5874); L-serine/L-threonine ammonia-lyase: MXAN_6166.
L-Serine <=> O-Phospho-L-serine. O-Phospho-L-serine + H2O <=> L-Serine + Orthophosphate (R00582, EC 3.1.3.3). Catalysed by phosphoserine phosphatase: serB (MXAN_1089).
O-Phospho-L-serine <=> 3-Phosphonooxypyruvate. O-Phospho-L-serine + 2-Oxoglutarate <=> 3-Phosphonooxypyruvate + L-Glutamate (R04173, EC 2.6.1.52). Catalysed by phosphoserine aminotransferase: serC (MXAN_4948).
L-Serine <=> L-Cysteine. L-Serine + Hydrogen sulfide <=> L-Cysteine + H2O (R00891, EC 4.2.1.22). Catalysed by cystathionine beta-synthase: MXAN_2041.
L-Serine <=> L-Cystathionine. L-Serine + L-Homocysteine <=> L-Cystathionine + H2O (R01290, EC 4.2.1.22). Catalysed by cystathionine beta-synthase: MXAN_2041.
L-Cystathionine <=> L-Cysteine. L-Cystathionine + H2O <=> L-Cysteine + Ammonia + 2-Oxobutanoate (R01001, EC 4.4.1.1). Catalysed by cystathionine gamma-lyase: MXAN_2035.
L-Cystathionine <=> L-Homocysteine. L-Cystathionine + H2O <=> L-Homocysteine + Ammonia + Pyruvate (R01286, EC 4.4.1.13). Catalysed by cysteine-S-conjugate beta-lyase: MXAN_0969.
L-Homocysteine <=> L-Methionine. 5-Methyltetrahydrofolate + L-Homocysteine <=> Tetrahydrofolate + L-Methionine (R00946, EC 2.1.1.13). Catalysed by 5-methyltetrahydrofolate--homocysteine methyltransferase: metH (MXAN_1971).
2-(2'-Methylthio)ethylmalic acid <=> 3-(2'-Methylthio)ethylmalic acid (R08620, EC 4.2.1.170). Catalysed by 3-isopropylmalate/(R)-2-methylmalate dehydratase large subunit: MXAN_1282.
2-Oxo-5-methylthiopentanoic acid <=> Homomethionine. 2-Oxo-5-methylthiopentanoic acid + L-Amino acid <=> Homomethionine + 2-Oxo acid (R08622, EC 2.6.1.-). Catalysed by branched-chain amino acid aminotransferase: ilvE.
D-Glycerate <=> 2-Phospho-D-glycerate. D-Glycerate + ATP <=> 2-Phospho-D-glycerate + ADP (R08572, EC 2.7.1.165). Catalysed by glycerate 2-kinase: MXAN_5570.
2-Phospho-D-glycerate <=> Phosphoenolpyruvate. 2-Phospho-D-glycerate <=> Phosphoenolpyruvate + H2O (R00658, EC 4.2.1.11). Catalysed by enolase 1/2/3: eno (MXAN_4451).
2-Phospho-D-glycerate <=> 3-Phospho-D-glycerate (R01518, EC 5.4.2.11, 5.4.2.12). Catalysed by 2,3-bisphosphoglycerate-dependent phosphoglycerate mutase: MXAN_5529; 2,3-bisphosphoglycerate-independent phosphoglycerate mutase: gpmI (MXAN_1236); 2,3-bisphosphoglycerate-dependent phosphoglycerate mutase: cobC (MXAN_2572).
Ammonia <=> L-Glutamine. L-Glutamine + H2O <=> L-Glutamate + Ammonia (R00256, EC 6.3.5.5). Catalysed by carbamoyl-phosphate synthase large subunit: carB; carbamoyl-phosphate synthase small subunit: carA.
L-Proline <=> (S)-1-Pyrroline-5-carboxylate. L-Proline + Quinone <=> (S)-1-Pyrroline-5-carboxylate + Hydroquinone (R01253, EC 1.5.5.2). Catalysed by proline dehydrogenase: MXAN_7405.
ATP + Glycerol <=> ADP + sn-Glycerol 3-phosphate (R00847, EC 2.7.1.30). Catalysed by glycerol kinase: glpK (MXAN_6771).
Links D-Glyceraldehyde and D-Glycerate. D-Glyceraldehyde + NAD+ + H2O <=> D-Glycerate + NADH + H+ (R01752, EC 1.2.1.3). Catalysed by aldehyde dehydrogenase (NAD+): MXAN_0625, MXAN_0626, MXAN_6986.
Links Triacylglycerol and 1,2-Diacyl-sn-glycerol. Triacylglycerol + H2O <=> 1,2-Diacyl-sn-glycerol + Fatty acid (R02250, EC 3.1.1.3). Catalysed by triacylglycerol lipase: MXAN_5522, MXAN_5998.
CDP-diacylglycerol <=> Phosphatidylserine. CDP-diacylglycerol + L-Serine <=> CMP + Phosphatidylserine (R01800, EC 2.7.8.8). Catalysed by CDP-diacylglycerol---serine O-phosphatidyltransferase: pssA (MXAN_1437), pssA (MXAN_2907).
Phosphatidylserine <=> Phosphatidylethanolamine. Phosphatidylserine <=> Phosphatidylethanolamine + CO2 (R02055, EC 4.1.1.65). Catalysed by phosphatidylserine decarboxylase: psd (MXAN_3724).
Phosphatidate <=> CDP-diacylglycerol. CTP + Phosphatidate <=> Diphosphate + CDP-diacylglycerol (R01799, EC 2.7.7.41). Catalysed by phosphatidate cytidylyltransferase: MXAN_2556.
Phosphatidate <=> 1-Acyl-sn-glycerol 3-phosphate. Phosphatidate + CoA <=> 1-Acyl-sn-glycerol 3-phosphate + Acyl-CoA (R02241, EC 2.3.1.51). Catalysed by 1-acyl-sn-glycerol-3-phosphate acyltransferase: MXAN_0147, MXAN_0955, MXAN_3330, MXAN_3969, MXAN_5578, MXAN_6017.
1,2-Diacyl-sn-glycerol <=> Phosphatidate. ATP + 1,2-Diacyl-sn-glycerol <=> ADP + Phosphatidate (R02240, EC 2.7.1.107). Catalysed by diacylglycerol kinase (ATP): MXAN_2813.
Links Triacylglycerol and 1,2-Diacyl-sn-glycerol. Triacylglycerol + CoA <=> 1,2-Diacyl-sn-glycerol + Acyl-CoA (R02251, EC 2.3.1.20). Catalysed by wax synthase / diacylglycerol O-acyltransferase: MXAN_1127.
ADP <=> ATP. ATP + NDP <=> ADP + Nucleoside triphosphate (R00331, EC 2.7.4.6). Catalysed by nucleoside-diphosphate kinase: ndk (MXAN_3543).
L-Ornithine <=> L-Glutamate 5-semialdehyde. L-Ornithine + 2-Oxoglutarate <=> L-Glutamate 5-semialdehyde + L-Glutamate (R00667, EC 2.6.1.13). Catalysed by ornithine--oxo-acid transaminase: rocD (MXAN_7377).
S-Adenosylmethioninamine + Putrescine <=> Spermidine. S-Adenosylmethioninamine + Putrescine <=> 5'-Methylthioadenosine + Spermidine (R01920, EC 2.5.1.16). Catalysed by spermidine synthase: MXAN_1183, MXAN_5122, MXAN_5481, MXAN_6241.

The pathway described above: Biosynthesis of secondary metabolites - Myxococcus xanthus
KEGG pathway mxa01110
